GCA_010669225.1 (dienerlab/2026_strain_course): purine deoxyribonucleosides degradation I
Organism: an organism or community that the file does not name
13 reactions and 2 genes.

1. Adenosine aminohydrolase (rxn01137_c0), EC 3.5.4.4
   H2O + H+ + Adenosine → NH3 + Inosine  (cytosol)

2. inosine:phosphate alpha-D-ribosyltransferase (rxn01358_c0), EC 2.4.2.1
   Phosphate + Inosine ⇌ Ribose 1-phosphate + HYXN  (cytosol)
   Genes: CP048627_1_181

3. Deoxyinosine:orthophosphate ribosyltransferase (rxn01985_c0), EC 2.4.2.2, 2.4.2.4
   Phosphate + Deoxyinosine ⇌ HYXN + deoxyribose-1-phosphate  (cytosol)
   Genes: CP048627_1_181 or CP048627_1_516

4. Deoxyguanosine:orthophosphate ribosyltransferase (rxn01446_c0), EC 2.4.2.2, 2.4.2.4
   Phosphate + Deoxyguanosine ⇌ Guanine + deoxyribose-1-phosphate  (cytosol)
   Genes: CP048627_1_181 or CP048627_1_516

5. guanosine:phosphate alpha-D-ribosyltransferase (rxn01548_c0), EC 2.4.2.1
   Phosphate + Guanosine ⇌ Ribose 1-phosphate + Guanine  (cytosol)
   Genes: CP048627_1_181

6. Adenosine:phosphate alpha-D-ribosyltransferase (rxn01138_c0), EC 2.4.2.1
   Phosphate + Adenosine ⇌ Adenine + Ribose 1-phosphate  (cytosol)
   Genes: CP048627_1_181

7. Deoxyadenosine:orthophosphate ribosyltransferase (rxn01859_c0), EC 2.4.2.1
   Phosphate + Deoxyadenosine ⇌ Adenine + deoxyribose-1-phosphate  (cytosol)
   Genes: CP048627_1_181

8. deoxyuridine:orthophosphate 2-deoxy-D-ribosyltransferase (rxn01799_c0), EC 2.4.2.2, 2.4.2.4
   Phosphate + Deoxyuridine ⇌ Uracil + deoxyribose-1-phosphate  (cytosol)
   Genes: CP048627_1_181 or CP048627_1_516

9. purine-nucleoside:phosphate ribosyltransferase (rxn01684_c0), EC 2.4.2.1
   Phosphate + Nebularine ⇌ Ribose 1-phosphate + Purine  (cytosol)
   Genes: CP048627_1_181

10. N-Ribosylnicotinamide:orthophosphate ribosyltransferase (rxn01646_c0), EC 2.4.2.1
   Phosphate + N-Ribosylnicotinamide → H+ + Ribose 1-phosphate + Nicotinamide  (cytosol)
   Genes: CP048627_1_181

11. Nicotinate D-ribonucleoside:orthophosphate ribosyltransferase (rxn01647_c0), EC 2.4.2.1
   Phosphate + Nicotinate D-ribonucleoside → H+ + Ribose 1-phosphate + Niacin  (cytosol)
   Genes: CP048627_1_181

12. Xanthosine:orthophosphate ribosyltransferase (rxn01649_c0), EC 2.4.2.1
   Phosphate + Xanthosine → Ribose 1-phosphate + XAN  (cytosol)
   Genes: CP048627_1_181

13. Deoxyadenosine aminohydrolase (rxn01858_c0), EC 3.5.4.4
   H2O + H+ + Deoxyadenosine → NH3 + Deoxyinosine  (cytosol)